# Cardiolipin Biosynthesis CL(i-13:0/i-12:0/i-20:0/i-20:0) (SMP0057149, PW058070)

Organism: Homo sapiens
Category: Disease

## Description
Cardiolipin (CL) is an important component of the inner mitochondrial membrane where it constitutes about 20% of the total lipid composition. It is essential for the optimal function of numerous enzymes that are involved in mitochondrial energy metabolism. (Wikipedia) Cardiolipin biosynthesis occurs mainly in the mitochondria, but there also exists an alternative synthesis route for CDP-diacylglycerol that takes place in the endoplasmic reticulum. This second route may supplement this pathway. All membrane-localized enzymes are coloured dark green in the image. First, dihydroxyacetone phosphate (or glycerone phosphate) from glycolysis is used by the cytosolic enzyme glycerol-3-phosphate dehydrogenase [NAD(+)] to synthesize sn-glycerol 3-phosphate. Second, the mitochondrial outer membrane enzyme glycerol-3-phosphate acyltransferase esterifies an acyl-group to the sn-1 position of sn-glycerol 3-phosphate to form 1-acyl-sn-glycerol 3-phosphate (lysophosphatidic acid or LPA). Third, the enzyme 1-acyl-sn-glycerol-3-phosphate acyltransferase converts LPA into phosphatidic acid (PA or 1,2-diacyl-sn-glycerol 3-phosphate) by esterifying an acyl-group to the sn-2 position of the glycerol backbone. PA is then transferred to the inner mitochondrial membrane to continue cardiolipin synthesis. Fourth, magnesium-dependent phosphatidate cytidylyltransferase catalyzes the conversion of PA into CDP-diacylglycerol. Fifth, CDP-diacylglycerol--glycerol-3-phosphate 3-phosphatidyltransferase synthesizes phosphatidylglycerophosphate (PGP). Sixth, phosphatidylglycerophosphatase and protein-tyrosine phosphatase dephosphorylates PGP to form phosphatidylglycerol (PG). Last, cardiolipin synthase catalyzes the synthesis of cardiolipin by transferring a phosphatidyl group from a second CDP-diacylglycerol to PG. It requires a divalent metal cation cofactor. Newly synthesized cardiolipins undergo remodeling, a process carried out by the enzyme tafazzin. A mutated tafazzin gene disrupts this post-synthetic remodeling and causes Barth syndrome (BTHS), an X-linked human disease (PMID: 16973164). BTHS patients seem to lack acyl specificity and consequently, many potential cardiolipin species can exist (PMID: 16226238).

## Proteins
Phosphatidate cytidylyltransferase 2 (CDS2, O95674); Cardiolipin synthase (CRLS1, Q9UJA2); CDP-diacylglycerol--glycerol-3-phosphate 3-phosphatidyltransferase, mitochondrial (PGS1, Q32NB8); Glycerol-3-phosphate acyltransferase 1, mitochondrial (GPAM, Q9HCL2); Glycerol-3-phosphate dehydrogenase [NAD(+)], cytoplasmic (GPD1, P21695); Phosphatidylglycerophosphatase and protein-tyrosine phosphatase 1 (PTPMT1, Q8WUK0); 1-acyl-sn-glycerol-3-phosphate acyltransferase epsilon (AGPAT5, Q9NUQ2)

## Metabolites
CDP-DG(i-13:0/i-12:0); CDP-DG(i-20:0/i-20:0); CL(i-13:0/i-12:0/i-20:0/i-20:0); Coenzyme A; Cytidine monophosphate; Cytidine triphosphate; Dihydroxyacetone phosphate; Glycerol 3-phosphate; Hydrogen Ion; Isododecanoyl-CoA; Isotridecanoyl-CoA; LPA(i-13:0/0:0); NAD; NADH; PA(i-13:0/i-12:0); PG(i-13:0/i-12:0); PGP(i-13:0/i-12:0); Phosphate; Pyrophosphate; Water

## Reactions
1. NADH + Dihydroxyacetone phosphate + Hydrogen Ion => NAD + Glycerol 3-phosphate; enzyme: Glycerol-3-phosphate dehydrogenase [NAD(+)], cytoplasmic (GPD1)
2. Isotridecanoyl-CoA + Glycerol 3-phosphate => Coenzyme A + LPA(i-13:0/0:0); enzyme: Glycerol-3-phosphate acyltransferase 1, mitochondrial (GPAM)
3. LPA(i-13:0/0:0) + Isododecanoyl-CoA => Coenzyme A + PA(i-13:0/i-12:0); enzyme: 1-acyl-sn-glycerol-3-phosphate acyltransferase epsilon (AGPAT5)
4. Cytidine triphosphate + PA(i-13:0/i-12:0) => CDP-DG(i-13:0/i-12:0) + Pyrophosphate; enzyme: Phosphatidate cytidylyltransferase 2 (CDS2); EC 2.7.7.41
5. CDP-DG(i-13:0/i-12:0) + Glycerol 3-phosphate => Cytidine monophosphate + PGP(i-13:0/i-12:0); enzyme: CDP-diacylglycerol--glycerol-3-phosphate 3-phosphatidyltransferase, mitochondrial (PGS1); EC 2.7.8.5
6. Water + PGP(i-13:0/i-12:0) => PG(i-13:0/i-12:0) + Phosphate; enzyme: Phosphatidylglycerophosphatase and protein-tyrosine phosphatase 1 (PTPMT1)
7. CDP-DG(i-20:0/i-20:0) + PG(i-13:0/i-12:0) => CL(i-13:0/i-12:0/i-20:0/i-20:0) + Cytidine monophosphate; enzyme: Cardiolipin synthase (CRLS1)

## Linked pathways
Glycolysis via Dihydroxyacetone phosphate

## References
PMID 16678169, PMID 21173190, PMID 22409430, PMID 18238778, PMID 16460752, PMID 24549054, PMID 7772607, PMID 14702039, PMID 17974005